Galactose metabolism in Parabacteroides sp. CAG:409 (metagenomic species pangenome msp_0143)
Subsystem of Gut microbiome atlas model msp_0143, a genome-scale metabolic model of Parabacteroides sp. CAG:409 (metagenomic species pangenome msp_0143). It holds 22 reactions.
The model file names no subsystems; reactions are grouped by the subsystem or pathway that their identifiers have in BiGG, VMH, KEGG or MetaCyc, so a group may be only a fragment of its pathway.

reaction | equation | compartment | EC | gene rule | PMID
rxn00214: UDPglucose 4-epimerase | UDP-glucose ⇌ UDP-galactose | cytosol | 5.1.3.2 | - | -
rxn00358: UDP-D-galactopyranose furanomutase | UDP-galactose ⇌ UDP-D-galacto-1,4-furanose | cytosol | 5.4.99.9 | - | -
rxn00701: UDPglucose:alpha-D-galactose-1-phosphate uridylyltransferase | UDP-glucose + D-Galactose 1-phosphate ⇌ UDP-galactose + Glucose-1-phosphate | cytosol | 2.7.7.12 | - | -
rxn00819: Galactosylglycerol galactohydrolase | H2O + Galactosylglycerol → Glycerol + Galactose | cytosol | 3.2.1.22 | - | -
rxn00808: ATP:D-galactose 1-phosphotransferase | ATP + Galactose → ADP + D-Galactose 1-phosphate | cytosol | 2.7.1.6 | - | -
rxn00890: 1-alpha-D-Galactosyl-myo-inositol galactohydrolase | H2O + Galactinol → Galactose + L-Inositol | cytosol | 3.2.1.22 | - | -
rxn00977: Epimelibiose galactohydrolase | H2O + Epimelibiose → Galactose + D-Mannose | cytosol | 3.2.1.22 | - | -
rxn02093: Melibiitol galactohydrolase | H2O + Melibiitol → Galactose + Sorbitol | cytosol | 3.2.1.22 | - | -
rxn02314: ATP:D-tagatose-6-phosphate 1-phosphotransferase | ATP + D-Tagatose 6-phosphate → ADP + D-Tagatose 1,6-biphosphate | cytosol | 2.7.1.11, 2.7.1.144, 2.7.1.145, 2.7.1.56 | - | -
rxn00787: D-Tagatose 1,6-bisphosphate triosephosphate lyase | D-Tagatose 1,6-biphosphate ⇌ Glycerone-phosphate + Glyceraldehyde3-phosphate | cytosol | 4.1.2.40 | - | -
rxn02317: ITP:D-Tagatose 6-phosphate 1-phosphotransferase | ITP + D-Tagatose 6-phosphate ⇌ IDP + D-Tagatose 1,6-biphosphate | cytosol | 2.7.1.11 | - | -
rxn02315: CTP:D-Tagatose 6-phosphate 1-phosphotransferase | CTP + D-Tagatose 6-phosphate → CDP + D-Tagatose 1,6-biphosphate | cytosol | 2.7.1.11 | - | -
rxn02316: UTP:D-Tagatose 6-phosphate 1-phosphotransferase | UTP + D-Tagatose 6-phosphate → UDP + D-Tagatose 1,6-biphosphate | cytosol | 2.7.1.11 | - | -
rxn02596: a-galactosidase (stachyose) | H2O + Stachyose → Galactose + Melitose | cytosol | 3.2.1.22 | - | -
rxn00818: Raffinose galactohydrolase | H2O + Melitose → Sucrose + Galactose | cytosol | 3.2.1.22 | - | -
rxn00575: alpha-D-Glucoside glucohydrolase | H2O + Sucrose → D-Glucose + D-Fructose | cytosol | 3.2.1.20, 3.2.1.26, 3.2.1.48 | - | -
rxn01737: Raffinose fructohydrolase | H2O + Melitose → D-Fructose + Melibiose | cytosol | 3.2.1.26 | - | -
rxn00817: alpha-D-Glucoside glucohydrolase | H2O + Melibiose → D-Glucose + Galactose | cytosol | 3.2.1.20, 3.2.1.22 | - | -
rxn02597: Stachyose fructohydrolase | H2O + Stachyose → D-Fructose + Manninotriose | cytosol | 3.2.1.26 | - | -
rxn03838 | H2O + Manninotriose → Galactose + Melibiose | cytosol | 3.2.1.22 | - | -
rxn06934: Protein-N(pai)-phosphohistidine:sugar N(pai)-phosphotransferase | H+ + Dulcose + Protein N-pros-phosphohistidine → Galactitol 1-phosphate + Protein histidine | cytosol | 2.7.1.69 | - | -
rxn11878: Protein-N(pai)-phosphohistidine:N-Acetyl-D-galactosamine | H+ + N-Acetyl-D-chondrosamine + Protein N-pros-phosphohistidine → N-Acetyl-D-galactosamine 6-phosphate + Protein histidine | cytosol | 2.7.1.69 | - | -